One subsystem of filtered-Reactions.tbl (DriesClose/Validation-PaRMMoSaHN), a genome-scale metabolic model of an organism or community that the file does not name: 8 reactions and 6 genes.

- NAD + (-)-acetoin <-> H+ + NADH + DTYL in the cytosol. (R)-Acetoin:NAD+ oxidoreductase (EC 1.1.1.303), encoded by NOEMGP_05255.
- 2 Pyruvate + H+ -> CO2 + ALCTT in the cytosol. pyruvate:pyruvate acetaldehydetransferase (decarboxylating) (EC 2.2.1.6, 4.1.3.18), encoded by NOEMGP_08395 or NOEMGP_08555 or NOEMGP_13020 or NOEMGP_13055 or NOEMGP_20030. KEGG R00006; MetaNetX MNXR106335.
- ALCTT + TPP <-> Pyruvate + 2-Hydroxyethyl-ThPP in the cytosol. 2-Acetolactate pyruvate-lyase (carboxylating) (EC 2.2.1.6, 4.1.3.18), encoded by NOEMGP_08395 or NOEMGP_08555 or NOEMGP_13020 or NOEMGP_13055 or NOEMGP_20030. KEGG R03050; MetaNetX MNXR107912.
- Pyruvate + H+ + TPP -> CO2 + 2-Hydroxyethyl-ThPP in the cytosol. pyruvate:thiamin diphosphate acetaldehydetransferase (decarboxylating) (EC 2.2.1.6, 4.1.3.18), encoded by NOEMGP_08395 or NOEMGP_08555 or NOEMGP_13020 or NOEMGP_13055 or NOEMGP_20030. KEGG R00014; MetaNetX MNXR102428.
- 2-Hydroxyethyl-ThPP + 2-Oxobutyrate <-> TPP + 2-Aceto-2-hydroxybutanoate in the cytosol. (S)-2-Aceto-2-hydroxybutanoate pyruvate-lyase (carboxylating) (EC 2.2.1.6, 4.1.3.18), encoded by NOEMGP_08395 or NOEMGP_08555 or NOEMGP_13020 or NOEMGP_13055 or NOEMGP_20030.
- TPP + (2S)-2-hydroxy-2-methyl-3-oxobutanoate <-> Pyruvate + 2-Hydroxyethyl-ThPP in the cytosol. (S)-2-Acetolactate pyruvate-lyase (carboxylating) (EC 2.2.1.6, 4.1.3.18), encoded by NOEMGP_08395 or NOEMGP_08555 or NOEMGP_13020 or NOEMGP_13055 or NOEMGP_20030.
- Pyruvate + H+ + 2-Oxobutyrate -> CO2 + 2-Aceto-2-hydroxybutanoate in the cytosol. pyruvate:2-oxobutanoate acetaldehydetransferase (decarboxylating) (EC 2.2.1.6, 4.1.3.18), encoded by NOEMGP_08395 or NOEMGP_08555 or NOEMGP_13020 or NOEMGP_13055 or NOEMGP_20030.
- 2 Pyruvate + H+ -> CO2 + (2S)-2-hydroxy-2-methyl-3-oxobutanoate in the cytosol. pyruvate:pyruvate acetaldehydetransferase (decarboxylating) (EC 2.2.1.6, 4.1.3.18), encoded by NOEMGP_08395 or NOEMGP_08555 or NOEMGP_13020 or NOEMGP_13055 or NOEMGP_20030.

Genes: NOEMGP_08395, NOEMGP_08555, NOEMGP_13020, NOEMGP_13055, NOEMGP_20030, NOEMGP_05255

Subsystem: pyruvate fermentation to (R)-acetoin I